One subsystem of . (ModelSEED/MicrobiomeNotebooks), a genome-scale metabolic model of Bifidobacterium catenulatum DSM 16992 = JCM 1194 = LMG 11043: 9 reactions and 7 genes.
The model file names no subsystems; reactions are grouped by the subsystem or pathway that their identifiers have in BiGG, VMH, KEGG or MetaCyc, so a group may be only a fragment of its pathway.

1. Xylitol:NAD+ 2-oxidoreductase (D-xylulose-forming), EC 1.1.1.9
   NAD + Xylitol <=> NADH + H+ + D-Lyxulose  (cytosol)
   Genes: GMHOLO_01585

2. ATP:D-xylulose 5-phosphotransferase, EC 2.7.1.17
   ATP + D-Lyxulose => ADP + H+ + D-Xylulose5-phosphate  (cytosol)
   Genes: GMHOLO_02190

3. L-ribulose-5-phosphate 4-epimerase, EC 5.1.3.4
   L-ribulose-5-phosphate <=> D-Xylulose5-phosphate  (cytosol)
   Genes: GMHOLO_07570

4. D-xylose aldose-ketose-isomerase, EC 5.3.1.5
   Xylose <=> D-Lyxulose  (cytosol)
   Genes: GMHOLO_02120

5. ATP:D-ribulose 5-phosphotransferase, EC 2.7.1.16, 2.7.1.47
   ATP + D-Ribulose => ADP + H+ + D-Ribulose5-phosphate  (cytosol)
   Genes: GMHOLO_07575

6. L-Arabinose aldose-ketose-isomerase, EC 5.3.1.4
   L-Arabinose <=> L-Ribulose  (cytosol)
   Genes: GMHOLO_07565

7. ATP:L-ribulose 5-phosphotransferase, EC 2.7.1.16
   ATP + L-Ribulose => ADP + H+ + L-ribulose-5-phosphate  (cytosol)
   Genes: GMHOLO_07575

8. UTP:alpha-D-glucose-1-phosphate uridylyltransferase, EC 2.7.7.9
   UTP + Glucose-1-phosphate => PPi + UDP-glucose  (cytosol)
   Genes: GMHOLO_05030

9. UDP-glucose:NAD+ 6-oxidoreductase, EC 1.1.1.22
   H2O + 2 NAD + UDP-glucose => 2 NADH + 3 H+ + UDPglucuronate  (cytosol)

Subsystem: Pentose and glucuronate interconversions